KBase model GCF_000007325.1: Lipopolysaccharide Biosynthesis / Recycling
Organism: Fusobacterium nucleatum subsp. nucleatum ATCC 25586
10 reactions and 2 genes.
The model file names no subsystems; reactions are grouped by the subsystem or pathway that their identifiers have in BiGG, VMH, KEGG or MetaCyc, so a group may be only a fragment of its pathway.

reaction | equation | compartment | EC | gene rule | PMID
LPS heptose kinase I (LPS core synthesis) | ATP + heptosyl-heptosyl-kdo2-lipidA -> ADP + 4 H+ + phospho-heptosyl-heptosyl-kdo2-lipidA | cytosol | - | - | -
heptosyltransferase III (LPS core synthesis) | ADP-L-glycero-D-manno-heptose + phospho-heptosyl-heptosyl-kdo2-lipidA -> ADP + heptosyl-phospho-heptosyl-heptosyl-kdo2-lipidA | cytosol | - | - | -
LPS heptose kinase II (LPS core synthesis) | ATP + heptosyl-phospho-heptosyl-heptosyl-kdo2-lipidA <-> ADP + H+ + phospho-heptosyl-phospho-heptosyl-heptosyl-kdo2-lipidA | cytosol | - | FN0545 and FN1240 | -
3-deoxy-D-manno-octulosonic acid transferase III (LPS core biosynthesis) | CMP-KDO + phospho-heptosyl-phospho-heptosyl-heptosyl-kdo2-lipidA -> CMP + H+ + kdo-phospho-heptosyl-phospho-heptosyl-heptosyl-kdo2-lipidA | cytosol | - | - | -
rhamnosyltransferase I (LPS core biosynthesis) | 4 H+ + dTDP-rhamnose + kdo-phospho-heptosyl-phospho-heptosyl-heptosyl-kdo2-lipidA -> dTDP + inner core oligosaccharide lipid A | cytosol | - | - | -
glucosyltransferase I (LPS core synthesis) | UDP-glucose + inner core oligosaccharide lipid A -> UDP + 4 H+ + glucosyl-inner core oligosaccharide lipid A | cytosol | - | - | -
galactosyltransferase I (LPS core synthesis) | UDP-glucose + glucosyl-inner core oligosaccharide lipid A -> UDP + galactosyl-glucosyl-inner core oligosaccharide lipid A | cytosol | - | - | -
glucosyltransferase II (LPS core synthesis) | UDP-glucose + galactosyl-glucosyl-inner core oligosaccharide lipid A -> UDP + glucosyl-galactosyl-glucosyl-inner core oligosaccharide lipid A | cytosol | - | - | -
glucosyltransferase III (LPS core synthesis) | UDP-glucose + glucosyl-galactosyl-glucosyl-inner core oligosaccharide lipid A -> UDP + glucosyl-glucosyl-galactosyl-glucosyl-inner core oligosaccharide lipid A | cytosol | - | - | -
heptosyltransferase IV (LPS core synthesis) | ADP-L-glycero-D-manno-heptose + glucosyl-glucosyl-galactosyl-glucosyl-inner core oligosaccharide lipid A -> ADP + core oligosaccharide lipid A | cytosol | - | - | -

Genes: FN0545, FN1240